Sphingolipid metabolism in Escherichia coli O104 H4 str Ec11 9941
Subsystem of AGORA2 Escherichia coli O104 H4 str Ec11 9941, a genome-scale metabolic model of Escherichia coli O104 H4 str Ec11 9941, version 2.01. It holds 13 reactions and 7 genes.

- N-Acetyl-D-galactosaminyl-1,4-beta-N-acetylneuraminyl-2,3-alpha-D- galactosyl-1,4-beta-D-glucosylceramide + Water ⇌ N-acetylneuraminate + GA2 in the cytosol. N-Acetyl-D-galactosaminyl-(N-acetylneuraminyl)-D-galactosyl-D-glucosylceramide Hydrolase, encoded by WP_000871517.1.
- beta-D-Galactosyl-1,4-beta-D-glucosylceramide + N-acetylneuraminate ⇌ alpha-N-acetylneuraminosyl-(2->3)-beta-D-galactosyl-(1->4)-beta-D-glucosylceramide(1-) + Water in the cytosol. (N-Acetylneuraminyl)-D-galactosyl-D-glucosylceramide hydrolase, encoded by WP_000871517.1.
- beta-D-Galactosyl-1,4-beta-D-glucosylceramide + Water ⇌ D-Galactose + D-glucosyl-N-acylsphingosine in the cytosol. beta-D-Galactosyl-1,4-beta-D-glucosylceramide galactohydrolase, encoded by AK817_RS16940.
- beta-D-Galactosyl-1,4-beta-D-glucosylceramide + Water ⇌ beta D-Galactose + D-glucosyl-N-acylsphingosine in the cytosol. beta-D-Galactosyl-1,4-beta-D-glucosylceramide galactohydrolase, encoded by AK817_RS16940.
- ceramide 1-phosphate(2-) + Water → N-acylsphingosine + hydrogenphosphate in the cytosol. Phosphatidate Phosphatase (EC 3.1.3.4), encoded by WP_001299673.1.
- N-acylsphingosine + Phosphatidylcholine → diglyceride + sphingomyelin betaine in the cytosol. Sphingomyelin Synthase (Homo Sapiens), encoded by WP_000461657.1.
- Water + sphingomyelin betaine → choline phosphate(1-) + N-acylsphingosine + proton in the cytosol. Sphingomyelin Phosphodiesterase (EC 3.1.4.12), encoded by AK817_RS13675.
- Phosphodimethylethanolamine + S-Adenosyl-L-methionine ⇌ S-Adenosyl-L-homocysteine + choline phosphate(1-) in the cytosol. S-Adenosyl-L-Methionine:Phosphodimethylethanolamine N-Methyltransferase (EC 2.1.1.103), encoded by WP_000139040.1.
- N-methylethanolaminium phosphate(1-) + S-Adenosyl-L-methionine ⇌ Phosphodimethylethanolamine + S-Adenosyl-L-homocysteine + 2 proton in the cytosol. S-Adenosyl-L-Methionine:Methylethanolamine Phosphate N-Methyltransferase (EC 2.1.1.103), encoded by WP_000139040.1.
- Water + sphingosine 1-phosphate(1-) → hydrogenphosphate + sphingosine(1+) in the cytosol. Phosphatidate Phosphatase (EC 3.1.3.4), encoded by WP_001299673.1.
- N-acetylneuraminosyl-D-galactosyl-N-acetyl-D-galactosaminyl-(N-acetylneuraminosyl)-D-galactosyl-D-glucosylceramide dianion + Water → N-acetylneuraminate + ganglioside GM1 in the cytosol. Sialidase, Cytosol (Neu2), encoded by WP_000871517.1.
- proton + Palmitoyl-CoA (n-C16:0CoA) + L-serine → (2S)-1-hydroxy-3-oxooctadecan-2-aminium + Carbon dioxide + Coenzyme A in the cytosol. Serine C-Palmitoyltransferase (EC 2.3.1.50), encoded by WP_000184831.1.
- Water + (2S,3R)-2-azaniumyl-3-hydroxyoctadecyl phosphate → hydrogenphosphate + sphinganine(1+) in the cytosol. 3-Sn-Phosphatidate Phosphohydrolase Sphingolipid Metabolism (EC 3.1.3.4), encoded by WP_001299673.1.